One subsystem of AGORA2 Escherichia coli KTE26, a genome-scale metabolic model of Escherichia coli KTE26, version 2.01: 15 reactions and 22 genes.

1. 4-amino-5-hydroxymethyl-2-methylpyrimidine synthetase
   5-amino-1-(5-phospho-D-ribosyl)imidazole + H2O => 4-Amino-5-hydroxymethyl-2-methylpyrimidine + glycolaldehyde + 0.5 O2 + phosphate  (cytosol)
   Genes: WEK_RS01565

2. hydroxymethylpyrimidine kinase (ATP), EC 2.7.1.49
   4-Amino-5-hydroxymethyl-2-methylpyrimidine + ATP => 4-Amino-2-methyl-5-phosphomethylpyrimidine + ADP + H+  (cytosol)
   Genes: WEK_RS11435

3. phosphomethylpyrimidine kinase, EC 2.7.4.7
   4-Amino-2-methyl-5-phosphomethylpyrimidine + ATP => 2-Methyl-4-amino-5-hydroxymethylpyrimidine diphosphate + ADP  (cytosol)
   Genes: 1169345.3.2665_18.peg

4. thiamine-phosphate diphosphorylase, EC 2.5.1.3
   2-Methyl-4-amino-5-hydroxymethylpyrimidine diphosphate + 4-Methyl-5-(2-phosphoethyl)-thiazole + H+ => Diphosphate + Thiamin monophosphate  (cytosol)
   Genes: WEK_RS01570

5. Thiamin Phosphatase, EC 3.1.3.1, 3.1.3.100, 3.1.3.2
   H2O + Thiamin monophosphate => phosphate + Thiamin  (cytosol)
   Genes: WP_001309561.1

6. thiamine kinase, EC 2.7.1.89
   ATP + Thiamin => ADP + H+ + Thiamin monophosphate  (cytosol)
   Genes: WEK_RS16890 or WP_001116587.1

7. thiamine-phosphate kinase, EC 2.7.4.16
   ATP + Thiamin monophosphate => ADP + Thiamine diphosphate  (cytosol)
   Genes: WP_000742099.1 or WEK_RS20630

8. Thiamine-phosphate diphosphorylase
   2-Methyl-4-amino-5-hydroxymethylpyrimidine diphosphate + 4-Methyl-5-[2-(phosphonooxy)ethyl]-1,3-thiazole-2-carboxylate + 2 H+ <=> CO2 + Diphosphate + Thiamin monophosphate  (cytosol)
   Genes: 1169345.3.4756_5.peg

9. thiaminase, EC 3.5.99.2
   H2O + Thiamin => 4-Amino-5-hydroxymethyl-2-methylpyrimidine + 4-Methyl-5-(2-hydroxyethyl)-thiazole + H+  (cytosol)
   Genes: WEK_RS19195 or WP_001237072.1

10. hydroxyethylthiazole kinase, EC 2.7.1.50
   4-Methyl-5-(2-hydroxyethyl)-thiazole + ATP => 4-Methyl-5-(2-phosphoethyl)-thiazole + ADP + H+  (cytosol)
   Genes: WEK_RS11430 or WP_001195596.1

11. 4-amino-2-methyl-5-phosphomethylpyrimidine synthetase
   5-amino-1-(5-phospho-D-ribosyl)imidazole + H2O + NAD+ => 4-Amino-2-methyl-5-phosphomethylpyrimidine + 2 Formate + 3 H+ + NADH  (cytosol)

12. 4-amino-2-methyl-5-phosphomethylpyrimidine synthetase
   5-amino-1-(5-phospho-D-ribosyl)imidazole + S-Adenosyl-L-methionine => 4-Amino-2-methyl-5-phosphomethylpyrimidine + carbon monoxide + 5-Deoxyadenosine + Formate + 2 H+ + L-methionine  (cytosol)
   Genes: 1169345.3.4757_16.peg

13. tRNA uracil 4-sulfurtransferase
   Adenylyl-[ThiS protein] + S-sulfanylcysteine-[IscS protein] + NADPH <=> AMP + HS-[IscS protein] + NADP+ + Thiocarboxy-[ThiS protein]  (cytosol)
   Genes: 1169345.3.747_15.peg

14. Thiazole synthase
   1-deoxy-D-xylulose 5-phosphate + Iminoglycine + Thiocarboxy-[ThiS protein] <=> 2-[(2R,5Z)-2-Carboxy-4-methylthiazol-5(2H)-ylidene]ethyl phosphate + 2 H2O + H+ + [ThiS protein]  (cytosol)
   Genes: 1169345.3.4753.peg

15. thiazole phosphate synthesis
   ATP + L-cysteine + 1-deoxy-D-xylulose 5-phosphate + L-tyrosine => 4-Hydroxy-benzyl alcohol + 4-Methyl-5-(2-phosphoethyl)-thiazole + L-alanine + AMP + CO2 + H2O + H+ + Diphosphate  (cytosol)
   Genes: WEK_RS01585 and unknown gene and WEK_RS01575 and unknown gene and WP_000144587.1 and (WEK_RS01580 or WP_001166230.1)

Subsystem: Thiamine metabolism